Lactobacillus plantarum strain Nizo1838 (Tjmoutinho/Lactobacillus): Cysteine and methionine metabolism
Organism: Lactiplantibacillus plantarum
18 reactions and 18 genes.
The model file names no subsystems; reactions are grouped by the subsystem or pathway that their identifiers have in BiGG, VMH, KEGG or MetaCyc, so a group may be only a fragment of its pathway.

1. acetyl-CoA:L-serine O-acetyltransferase, EC 2.3.1.30
   Acetyl-CoA + L-Serine => CoA + O-Acetyl-L-serine  (cytosol)
   Genes: 1590_._228_._peg_._813

2. Methylthioadenosine methylthioribohydrolase, EC 3.2.2.16, 3.2.2.9
   H2O + 5-Methylthioadenosine <=> Adenine + 5-Methylthio-D-ribose  (cytosol)
   Genes: 1590_._228_._peg_._1976 and 1590_._228_._peg_._1976

3. S-Adenosyl-L-homocysteine homocysteinylribohydrolase, EC 3.2.2.9
   H2O + S-Adenosyl-homocysteine <=> Adenine + S-Ribosylhomocysteine  (cytosol)
   Genes: 1590_._228_._peg_._1976 and 1590_._228_._peg_._1976

4. L-Cysteine hydrogen-sulfide-lyase (deaminating; pyruvate-forming), EC 4.1.99.1, 4.4.1.1, 4.4.1.28
   H2O + L-Cysteine => NH3 + Pyruvate + H+ + H2S  (cytosol)
   Genes: 1590_._228_._peg_._814

5. O4-succinyl-L-homoserine:hydrogen sulfide S-(3-amino-3-carboxypropyl)transferase, EC 2.5.1.-, 2.5.1.48
   H2S + O-Succinyl-L-homoserine => Succinate + Homocysteine  (cytosol)
   Genes: 1590_._228_._peg_._671

6. S-Adenosyl-L-methionine:L-homocysteine S-methyltransferase, EC 2.1.1.10
   S-Adenosyl-L-methionine + Homocysteine => S-Adenosyl-homocysteine + L-Methionine + H+  (cytosol)
   Genes: 1590_._228_._peg_._2351

7. S-Adenosyl-L-homocysteine hydrolase, EC 3.3.1.1
   H2O + S-Adenosyl-homocysteine <=> Homocysteine + Adenosine  (cytosol)
   Genes: 1590_._228_._peg_._1349

8. 5-Methyltetrahydropteroyltri-L-glutamate:L-homocysteine S-methyltransferase, EC 2.1.1.14
   Homocysteine + 5-Methyltetrahydropteroyltri-L-glutamate <=> L-Methionine + Tetrahydropteroyltri-L-glutamate  (cytosol)
   Genes: 1590_._228_._peg_._2405 or 1590_._228_._peg_._379

9. ATP:L-methionine S-adenosyltransferase, EC 2.5.1.6
   H2O + ATP + L-Methionine => Phosphate + PPi + S-Adenosyl-L-methionine + H+  (cytosol)
   Genes: 1590_._228_._peg_._2354

10. 2-keto-4-methylthiobutyrate transamination, EC 2.6.1.5, 2.6.1.57
   L-Glutamate + 4-methylthio 2-oxobutyrate <=> 2-Oxoglutarate + L-Methionine  (cytosol)
   Genes: 1590_._228_._peg_._1513

11. 5-Methyltetrahydrofolate:L-homocysteine S-methyltransferase, EC 2.1.1.13
   Homocysteine + 5-Methyltetrahydrofolate => L-Methionine + Tetrahydrofolate  (cytosol)

12. O-acetyl-L-homoserine:hydrogen sulfide S-(3-amino-3-carboxypropyl)transferase, EC 2.5.1.49, 4.2.99.10
   H2S + O-Acetyl-L-homoserine => Acetate + Homocysteine  (cytosol)
   Genes: 1590_._228_._peg_._671

13. O-Acetyl-L-homoserine succinate-lyase (adding cysteine), EC 2.5.1.48
   L-Cysteine + O-Acetyl-L-homoserine <=> Acetate + H+ + Cystathionine  (cytosol)
   Genes: 1590_._228_._peg_._987

14. Acetyl-CoA:L-homoserine O-acetyltransferase, EC 2.3.1.31
   Acetyl-CoA + L-Homoserine => CoA + O-Acetyl-L-homoserine  (cytosol)
   Genes: 1590_._228_._peg_._329

15. O-acetyl-L-homoserine acetate-lyase (L-homocysteine forming)
   H2S2O3 + O-Acetyl-L-homoserine + trdrd => Acetate + H+ + Sulfite + Homocysteine + trdox  (cytosol)
   Genes: 1590_._228_._peg_._671

16. 3-Mercaptolactate:NAD+ oxidoreductase, EC 1.1.1.27
   NAD + 3-Mercaptolactate <=> NADH + H+ + Mercaptopyruvate  (cytosol)
   Genes: 1590_._228_._peg_._1151 or 1590_._228_._peg_._1655 or 1590_._228_._peg_._1950 or 1590_._228_._peg_._2158 or 1590_._228_._peg_._340

17. Succinyl-CoA:L-homoserine O-succinyltransferase, EC 2.3.1.46
   Succinyl-CoA + L-Homoserine => CoA + O-Succinyl-L-homoserine  (cytosol)
   Genes: 1590_._228_._peg_._672

18. O-Succinyl-L-homoserine succinate-lyase (deaminating; 2-oxobutanoate-forming), EC 2.5.1.48, 4.3.1.-
   H2O + O-Succinyl-L-homoserine => NH3 + Succinate + H+ + 2-Oxobutyrate  (cytosol)
   Genes: 1590_._228_._peg_._987